KBase model GCF_000165465.1: Propanoate metabolism
Organism: Halanaerobium praevalens DSM 2228
5 reactions and 6 genes.
The model file names no subsystems; reactions are grouped by the subsystem or pathway that their identifiers have in BiGG, VMH, KEGG or MetaCyc, so a group may be only a fragment of its pathway.

reaction | equation | compartment | EC | gene rule | PMID
propanoyl-CoA:formate C-propanoyltransferase | CoA + 2-Oxobutyrate <-> Formate + Propionyl-CoA | cytosol | 2.3.1.-, 2.3.1.54 | HPRAE_RS06135 | -
propanoyl-CoA:phosphate propanoyltransferase | Phosphate + Propionyl-CoA <-> CoA + Propionyl phosphate | cytosol | 2.3.1.-, 2.3.1.222, 2.3.1.8 | HPRAE_RS03955 | -
ATP:propanoate phosphotransferase | ATP + Propionate <-> ADP + Propionyl phosphate | cytosol | 2.7.2.1, 2.7.2.15 | HPRAE_RS00435 and HPRAE_RS03960 | -
glycerone-phosphate phosphate-lyase (methylglyoxal-forming) | Glycerone-phosphate -> Phosphate + 2-Oxopropanal | cytosol | 4.2.3.3 | HPRAE_RS07510 | -
Acetoacetyl-CoA:acetate CoA-transferase | Acetate + Acetoacetyl-CoA <-> Acetyl-CoA + Acetoacetate | cytosol | 2.8.3.-, 2.8.3.8 | HPRAE_RS00615 | -